Path2Models BMID000000142065: Pyrimidine metabolism
Organism: Lactobacillus fermentum (strain CECT 5716)
26 reactions and 24 genes.
The model assigns no subsystems; reactions are grouped by the KEGG pathway of their KEGG reaction, so a group may be only a fragment of its pathway. Arrows are two-way because the pipeline did not curate directions.

1. ATP:UMP phosphotransferase, EC 2.7.4.14, 2.7.4.22, 2.7.4.25, 2.7.4.4
   UDP + ADP ⇌ ATP + UMP(2-)  (intracellular)
   Genes: LC40_0478

2. UMP:diphosphate phospho-alpha-D-ribosyltransferase, EC 2.4.2.9
   uracil + 5-phosphoribosyl diphosphate ⇌ diphosphate(3-) + UMP(2-)  (intracellular)
   Genes: LC40_0306

3. UTP:RNA uridylyltransferase, EC 2.7.7.48, 2.7.7.52, 2.7.7.6
   diphosphate(3-) + A 3'-phosphopolynucleotide ⇌ UTP (3-) + A 3'-phosphopolynucleotide  (intracellular)
   Genes: LC40_0955 or LC40_0961 or LC40_0962

4. CTP:RNA cytidylyltransferase (DNA-directed), EC 2.7.7.48, 2.7.7.6
   A 3'-phosphopolynucleotide + CTP(3-) ⇌ diphosphate(3-) + A 3'-phosphopolynucleotide  (intracellular)
   Genes: LC40_0955 or LC40_0961 or LC40_0962

5. Deoxycytidine triphosphate:DNA deoxynucleotidyltransferase (DNA-directed), EC 2.7.7.7
   diphosphate(3-) + DNA ⇌ dCTP(3-) + DNA  (intracellular)
   Genes: LC40_0002 or LC40_0205 or LC40_0419 or LC40_0841

6. 2'-Deoxyuridine 5'-triphosphate:oxydized-thioredoxin 2'-oxidoreductase, EC 1.17.4.2
   thioredoxin + CTP(3-) ⇌ thioredoxin disulfide + H2O + dCTP(3-)  (intracellular)
   Genes: LC40_0867

7. ATP:dCDP phosphotransferase, EC 2.7.4.6
   H(+) + ATP + dCDP ⇌ dCTP(3-) + ADP  (intracellular)
   Genes: LC40_0659

8. 2'-Deoxyuridine 5'-diphosphate:oxidized-thioredoxin 2'-oxidoreductase, EC 1.17.4.1
   thioredoxin + UDP ⇌ thioredoxin disulfide + H2O + dUDP  (intracellular)
   Genes: LC40_0203 or LC40_0204

9. ATP:dUDP phosphotransferase, EC 2.7.4.6
   H(+) + ATP + dUDP ⇌ dUTP(3-) + ADP  (intracellular)
   Genes: LC40_0659

10. 2'-Deoxyuridine 5'-triphosphate:oxydized-thioredoxin 2'-oxidoreductase, EC 1.17.4.2
   thioredoxin disulfide + H2O + dUTP(3-) ⇌ UTP (3-) + thioredoxin  (intracellular)
   Genes: LC40_0867

11. NADPH:oxidized-thioredoxin oxidoreductase, EC 1.6.4.5, 1.8.1.9
   H(+) + thioredoxin disulfide + NADPH ⇌ thioredoxin + NADP(+)  (intracellular)
   Genes: LC40_0242 or LC40_0289 or LC40_1082

12. 2'-Deoxycytidine diphosphate:oxidized-thioredoxin 2'-oxidoreductase, EC 1.17.4.1
   thioredoxin + CDP ⇌ thioredoxin disulfide + H2O + dCDP  (intracellular)
   Genes: LC40_0203 or LC40_0204

13. ATP:UDP phosphotransferase, EC 2.7.4.6
   H(+) + UDP + ATP ⇌ UTP (3-) + ADP  (intracellular)
   Genes: LC40_0659

14. UTP:ammonia ligase (ADP-forming), EC 6.3.4.2
   2 H(+) + CTP(3-) + ADP + phosphate ⇌ UTP (3-) + NH4(+) + ATP  (intracellular)
   Genes: LC40_0147

15. Cytosine aminohydrolase, EC 3.5.4.1
   H(+) + H2O + cytosine ⇌ NH4(+) + uracil  (intracellular)
   Genes: LC40_0597

16. 5-Methylcytosine aminohydrolase, EC 3.5.4.1
   H(+) + H2O + 5-methylcytosine ⇌ NH4(+) + thymine  (intracellular)
   Genes: LC40_0597

17. UTP:L-glutamine amido-ligase (ADP-forming), EC 6.3.4.2
   2 H(+) + CTP(3-) + ADP + L-glutamate + phosphate ⇌ UTP (3-) + H2O + ATP + L-glutamine zwitterion  (intracellular)
   Genes: LC40_0147

18. hydrogen-carbonate:L-glutamine amido-ligase (ADP-forming, carbamate-phosphorylating), EC 6.3.5.5
   H2O + 2 ATP + L-glutamine zwitterion + bicarbonate ⇌ 2 H(+) + carbamoyl phosphate(2-) + 2 ADP + L-glutamate + phosphate  (intracellular)
   Genes: LC40_0491 or LC40_0492 or LC40_0757

19. carbamoyl-phosphate:L-aspartate carbamoyltransferase, EC 2.1.3.2
   H(+) + N-carbamoyl-L-aspartate(2-) + phosphate ⇌ carbamoyl phosphate(2-) + L-aspartate(1-)  (intracellular)
   Genes: LC40_0783

20. deoxythymidine triphosphate:DNA deoxynucleotidyltransferase (DNA-directed), EC 2.7.7.7
   diphosphate(3-) + DNA ⇌ dTTP(3-) + DNA  (intracellular)
   Genes: LC40_0002 or LC40_0205 or LC40_0419 or LC40_0841

21. ATP:dTDP phosphotransferase, EC 2.7.4.6
   H(+) + dTDP + ATP ⇌ dTTP(3-) + ADP  (intracellular)
   Genes: LC40_0659

22. (S)-dihydroorotate:fumarate oxidoreductase, EC 1.3.98.1
   orotate + succinate(2-) ⇌ (S)-dihydroorotate + fumarate(2-)  (intracellular)
   Genes: LC40_0780

23. (S)-dihydroorotate:quinone oxidoreductase, EC 1.3.5.2
   orotate + a quinol ⇌ a quinone + (S)-dihydroorotate  (intracellular)
   Genes: LC40_0780

24. (S)-dihydroorotate:NAD+ oxidoreductase, EC 1.3.1.14, 1.3.3.2, 1.3.99.11
   H(+) + NADH(2-) + orotate ⇌ (S)-dihydroorotate + NAD(+)  (intracellular)
   Genes: LC40_0780

25. ATP:CDP phosphotransferase, EC 2.7.4.3, 2.7.4.6
   H(+) + CDP + ATP ⇌ CTP(3-) + ADP  (intracellular)
   Genes: LC40_0659

26. 5,10-Methylenetetrahydrofolate:dUMP C-methyltransferase, EC 2.1.1.45
   (6R)-5,10-methylenetetrahydrofolate + dUMP ⇌ dTMP + dihydrofolate(2-)  (intracellular)
   Genes: LC40_0583